heme b biosynthesis V (aerobic) in an organism or community that the file does not name
Subsystem of output_orthofinder_from_IAI1 (PaulineGHG/aucomana), a genome-scale metabolic model of an organism or community that the file does not name. It holds 3 reactions and 3 genes.

- protoheme + 2 H+ ⇌ protoporphyrin IX + Fe2+ in the cytosol. ferrochelatase, encoded by EC042_0513.
- uroporphyrinogen-III + 4 H+ → coproporphyrinogen III + 4 CO2 in the cytosol. uroporphyrinogen decarboxylase, encoded by EC042_4364.
- coproporphyrinogen III + 2 H+ + dioxygen → protoporphyrinogen IX + 2 CO2 + 2 H2O in the cytosol. coproporphyrinogen III oxidase, encoded by EC042_2644.